AGORA2 Bacillus cereus VD133: Isoquinoline alkaloid biosynthesis
Organism: Bacillus cereus VD133
3 reactions and 4 genes.

- S-Adenosyl-L-methionine + Phospholipid olefinic fatty acid <-> S-Adenosyl-L-homocysteine + H+ + Phospholipid methylene fatty acid in the cytosol. S-Adenosyl-L-methionine:unsaturated-phospholipid methyltransferase, encoded by WP_001187674.1 or IIU_RS04995.
- Avermectin B2a aglycone + S-Adenosyl-L-methionine <-> S-Adenosyl-L-homocysteine + Avermectin A2a aglycone + H+ in the cytosol. S-Adenosyl-L-methionine: Avermectin B2a aglycone methyltransferase, encoded by WP_000444386.1 or IIU_RS03205.
- S-Adenosyl-L-methionine + Epinorgalanthamine <-> S-Adenosyl-L-homocysteine + Galanthamine + H+ in the cytosol. S-adenosyl-L-homocysteine:Norgalanthamine N-methyltransferase, encoded by IIU_RS03205 or WP_000444386.1.